One subsystem of S92_minglc_871_04-11-2021 (andreas-wagner-uzh/community-assembly-2022), a genome-scale metabolic model of an organism or community that the file does not name: 5 reactions.
The model file names no subsystems; reactions are grouped by the subsystem or pathway that their identifiers have in BiGG, VMH, KEGG or MetaCyc, so a group may be only a fragment of its pathway.

1. (S)-Lactaldehyde:NADP+ oxidoreductase
   NADP + lald-L <=> NADPH + H+ + mthgxl  (cytosol)

2. (S)-Malate:(acceptor) oxidoreductase
   FAD + L-Malate <=> Oxaloacetate + fadh2  (cytosol)

3. (S)-Lactate acetaldehyde-lyase
   for + Acetaldehyde => lac-L  (cytosol)

4. (S)-Lactate:oxygen 2-oxidoreductase(decarboxylating)
   O2 + lac-L => H2O + CO2 + Acetate  (cytosol)

5. Acetate:CoA ligase (AMP-forming)
   ATP + Acetate <=> PPi + Acetyl adenylate  (cytosol)

Subsystem: Pyruvate metabolism